A KEGG organism pathway
Organism: Roseobacter fucihabitans (Prokaryotes > Bacteria > Alphaproteobacteria > Roseobacter)
Derived from the reference map by orthology, which does not show that the pathway is active here.

Reaction sequence 1:
1. IMP => Xanthosine 5'-phosphate. IMP + NAD+ + H2O <=> Xanthosine 5'-phosphate + NADH + H+ (R01130, EC 1.1.1.205). Catalysed by IMP dehydrogenase: guaB (ROLI_021250).
2. Xanthosine 5'-phosphate => GMP. ATP + Xanthosine 5'-phosphate + Ammonia <=> AMP + Diphosphate + GMP (R01230, EC 6.3.5.2). Catalysed by GMP synthase (glutamine-hydrolysing): guaA (ROLI_021880). Alternatively: ATP + Xanthosine 5'-phosphate + L-Glutamine + H2O <=> AMP + Diphosphate + GMP + L-Glutamate (R01231, EC 6.3.5.2). Catalysed by GMP synthase (glutamine-hydrolysing): guaA.
3. GMP <=> GDP. ATP + GMP <=> ADP + GDP (R00332, EC 2.7.4.8). Catalysed by guanylate kinase: gmk (ROLI_020650).
4. GDP <=> GTP. ATP + GDP <=> ADP + GTP (R00330, EC 2.7.4.6). Catalysed by nucleoside-diphosphate kinase: ndk (ROLI_019560).

Reaction sequence 2:
1. UMP <=> UDP. ATP + UMP <=> ADP + UDP (R00158, EC 2.7.4.22). Catalysed by uridylate kinase: pyrH (ROLI_023440).
2. UDP <=> UTP. ATP + UDP <=> ADP + UTP (R00156, EC 2.7.4.6). Catalysed by nucleoside-diphosphate kinase: ndk.
3. UTP => CTP. ATP + UTP + Ammonia <=> ADP + Orthophosphate + CTP (R00571, EC 6.3.4.2). Catalysed by CTP synthase: pyrG (ROLI_008170). Alternatively: ATP + UTP + L-Glutamine + H2O <=> ADP + Orthophosphate + CTP + L-Glutamate (R00573, EC 6.3.4.2). Catalysed by CTP synthase: pyrG.
4. CTP <=> CDP. ATP + CDP <=> ADP + CTP (R00570, EC 2.7.4.6). Catalysed by nucleoside-diphosphate kinase: ndk.

Reaction sequence 3 (genes listed for only part of it):
1. AMP => IMP. Reaction R00181. No gene is listed for this step.
2. IMP => Inosine. IMP + H2O <=> Inosine + Orthophosphate (R01126, EC 3.1.3.5). Catalysed by 5'/3'-nucleotidase: surE (ROLI_012700); 5'-nucleotidase / UDP-sugar diphosphatase: yfkN_1 (ROLI_032380).
3. From the substrate of step 1: AMP => Adenosine. AMP + H2O <=> Adenosine + Orthophosphate (R00183, EC 3.1.3.5). Catalysed by 5'/3'-nucleotidase: surE; 5'-nucleotidase / UDP-sugar diphosphatase: yfkN_1.
4. Adenosine => Inosine. Adenosine + H2O <=> Inosine + Ammonia (R01560, EC 3.5.4.4). Catalysed by purine-nucleoside/S-methyl-5'-thioadenosine phosphorylase / adenosine deaminase: yfiH (ROLI_007410).
5. Inosine <=> Hypoxanthine. Inosine + Orthophosphate <=> Hypoxanthine + alpha-D-Ribose 1-phosphate (R01863, EC 2.4.2.1). Catalysed by purine-nucleoside phosphorylase: deoD (ROLI_006670); purine-nucleoside/S-methyl-5'-thioadenosine phosphorylase / adenosine deaminase: yfiH.
6. Hypoxanthine => Xanthine. Hypoxanthine + NAD+ + H2O <=> Xanthine + NADH + H+ (R01768, EC 1.17.1.4). Catalysed by xanthine dehydrogenase YagR molybdenum-binding subunit: paoC (ROLI_029570); xanthine dehydrogenase YagS FAD-binding subunit: paoB (ROLI_029560); xanthine dehydrogenase small subunit: ROLI_033760; xanthine dehydrogenase large subunit: xdhA (ROLI_033770); xanthine dehydrogenase YagT iron-sulfur-binding subunit: paoA (ROLI_029550).
7. Xanthine => Urate. Xanthine + NAD+ + H2O <=> Urate + NADH + H+ (R02103, EC 1.17.1.4). Catalysed by xanthine dehydrogenase YagR molybdenum-binding subunit: paoC; xanthine dehydrogenase YagS FAD-binding subunit: paoB; xanthine dehydrogenase small subunit: ROLI_033760; xanthine dehydrogenase large subunit: xdhA; xanthine dehydrogenase YagT iron-sulfur-binding subunit: paoA.

Reaction sequence 4:
1. IMP => N6-(1,2-Dicarboxyethyl)-AMP. GTP + IMP + L-Aspartate <=> GDP + Orthophosphate + N6-(1,2-Dicarboxyethyl)-AMP (R01135, EC 6.3.4.4). Catalysed by adenylosuccinate synthase: purA (ROLI_008230).
2. N6-(1,2-Dicarboxyethyl)-AMP => AMP. N6-(1,2-Dicarboxyethyl)-AMP <=> Fumarate + AMP (R01083, EC 4.3.2.2). Catalysed by adenylosuccinate lyase: purB (ROLI_027850).
3. AMP <=> ADP. ATP + AMP <=> 2 ADP (R00127, EC 2.7.4.3). Catalysed by adenylate kinase: adk (ROLI_034080).
4. ADP <=> ATP. ATP + NDP <=> ADP + Nucleoside triphosphate (R00331, EC 2.7.4.6). Catalysed by nucleoside-diphosphate kinase: ndk.

Reaction sequence 5:
1. GMP => Guanosine. GMP + H2O <=> Guanosine + Orthophosphate (R01227, EC 3.1.3.5). Catalysed by 5'/3'-nucleotidase: surE; 5'-nucleotidase / UDP-sugar diphosphatase: yfkN_1.
2. Guanosine <=> Guanine. Guanosine + Orthophosphate <=> Guanine + alpha-D-Ribose 1-phosphate (R02147, EC 2.4.2.1). Catalysed by purine-nucleoside phosphorylase: deoD; purine-nucleoside/S-methyl-5'-thioadenosine phosphorylase / adenosine deaminase: yfiH.
3. Guanine => Xanthine. Guanine + H2O <=> Xanthine + Ammonia (R01676, EC 3.5.4.3). Catalysed by guanine deaminase: guaD (ROLI_009330).
4. Xanthine => Urate. Reaction R02103 (paoC, paoB, ROLI_033760, xdhA, paoA), as in step 7 of reaction sequence 3.

Reaction sequence 6:
1. ADP => dADP. dADP + Thioredoxin disulfide + H2O <=> Thioredoxin + ADP (R02017, EC 1.17.4.1). Catalysed by ribonucleoside-diphosphate reductase alpha chain: ROLI_018670, ROLI_033690.
2. dADP <=> dATP. ATP + dADP <=> ADP + dATP (R01137, EC 2.7.4.6). Catalysed by nucleoside-diphosphate kinase: ndk.
3. New starting compound: GDP => dGDP. dGDP + Thioredoxin disulfide + H2O <=> GDP + Thioredoxin (R02019, EC 1.17.4.1). Catalysed by ribonucleoside-diphosphate reductase alpha chain: ROLI_018670, ROLI_033690.
4. dGDP <=> dGTP. ATP + dGDP <=> ADP + dGTP (R01857, EC 2.7.4.6). Catalysed by nucleoside-diphosphate kinase: ndk.
5. New starting compound: CDP => dCDP. dCDP + Thioredoxin disulfide + H2O <=> Thioredoxin + CDP (R02024, EC 1.17.4.1). Catalysed by ribonucleoside-diphosphate reductase alpha chain: ROLI_018670, ROLI_033690.
6. dCDP <=> dCTP. ATP + dCDP <=> ADP + dCTP (R02326, EC 2.7.4.6). Catalysed by nucleoside-diphosphate kinase: ndk.
7. New starting compound: UDP <=> dUDP. dUDP + Thioredoxin disulfide + H2O <=> Thioredoxin + UDP (R02018, EC 1.17.4.1). Catalysed by ribonucleoside-diphosphate reductase alpha chain: ROLI_018670, ROLI_033690.
8. dUDP <=> dUTP. ATP + dUDP <=> ADP + dUTP (R02331, EC 2.7.4.6). Catalysed by nucleoside-diphosphate kinase: ndk.

Reaction sequence 7:
1. UDP <=> dUDP. Reaction R02018 (ROLI_018670, ROLI_033690), as in step 7 of reaction sequence 6.
2. dUDP <=> dUTP. Reaction R02331 (ndk), as in step 8 of reaction sequence 6.
3. dUTP => dUMP. dUTP + H2O <=> dUMP + Diphosphate (R02100, EC 3.6.1.23). Catalysed by dUTP diphosphatase: dut (ROLI_036080).
4. dUMP => dTMP. 5,10-Methylenetetrahydrofolate + dUMP + NADPH + H+ <=> Tetrahydrofolate + dTMP + NADP+ (R06613, EC 2.1.1.148). Catalysed by thymidylate synthase (FAD): thyX (ROLI_006250).
5. dTMP => dTDP. ATP + dTMP <=> ADP + dTDP (R02094, EC 2.7.4.9). Catalysed by dTMP kinase: tmk (ROLI_010300).
6. dTDP <=> dTTP. ATP + dTDP <=> ADP + dTTP (R02093, EC 2.7.4.6). Catalysed by nucleoside-diphosphate kinase: ndk.

Further reactions:
AMP => Adenine. AMP + H2O <=> Adenine + D-Ribose 5-phosphate (R00182, EC 3.2.2.4). Catalysed by AMP nucleosidase: amn (ROLI_005280).
Adenine <=> AMP. AMP + Diphosphate <=> Adenine + 5-Phospho-alpha-D-ribose 1-diphosphate (R00190, EC 2.4.2.7). Catalysed by adenine phosphoribosyltransferase: apt (ROLI_025790).
Adenine => Hypoxanthine. Adenine + H2O <=> Hypoxanthine + Ammonia (R01244, EC 3.5.4.2). Catalysed by adenine deaminase: ade (ROLI_005290).
Hypoxanthine => IMP. IMP + Diphosphate <=> Hypoxanthine + 5-Phospho-alpha-D-ribose 1-diphosphate (R01132, EC 2.4.2.8). Catalysed by hypoxanthine phosphoribosyltransferase: hpt (ROLI_021800).
dGTP => Deoxyguanosine. dGTP + H2O <=> Deoxyguanosine + Triphosphate (R01856, EC 3.1.5.1). Catalysed by dGTPase: ROLI_018980.
dGMP => Deoxyguanosine. dGMP + H2O <=> Deoxyguanosine + Orthophosphate (R01968, EC 3.1.3.5, 3.1.3.89). Catalysed by 5'/3'-nucleotidase: surE; 5'-nucleotidase: ROLI_044170; 5'-nucleotidase / UDP-sugar diphosphatase: yfkN_1.
Deoxyguanosine <=> Guanine. Deoxyguanosine + Orthophosphate <=> Guanine + 2-Deoxy-D-ribose 1-phosphate (R01969, EC 2.4.2.1). Catalysed by purine-nucleoside phosphorylase: deoD.
Guanine => GMP. GMP + Diphosphate <=> Guanine + 5-Phospho-alpha-D-ribose 1-diphosphate (R01229, EC 2.4.2.22, 2.4.2.8). Catalysed by hypoxanthine phosphoribosyltransferase: hpt; xanthine phosphoribosyltransferase: gpt (ROLI_018590).
dGMP <=> dGDP. ATP + dGMP <=> ADP + dGDP (R02090, EC 2.7.4.8). Catalysed by guanylate kinase: gmk.
Cytosine => Uracil. Cytosine + H2O <=> Uracil + Ammonia (R00974, EC 3.5.4.1). Catalysed by cytosine/creatinine deaminase: codAch2 (ROLI_016960), codA (ROLI_035050).
Uracil => UMP. UMP + Diphosphate <=> Uracil + 5-Phospho-alpha-D-ribose 1-diphosphate (R00966, EC 2.4.2.9). Catalysed by uracil phosphoribosyltransferase: upp (ROLI_032550).
UMP => Uridine. UMP + H2O <=> Uridine + Orthophosphate (R00963, EC 3.1.3.5). Catalysed by 5'/3'-nucleotidase: surE; 5'-nucleotidase / UDP-sugar diphosphatase: yfkN_1.
CMP => Cytidine. CMP + H2O <=> Cytidine + Orthophosphate (R00511, EC 3.1.3.5). Catalysed by 5'/3'-nucleotidase: surE; 5'-nucleotidase / UDP-sugar diphosphatase: yfkN_1.
CMP <=> CDP. ATP + CMP <=> ADP + CDP (R00512, EC 2.7.4.25). Catalysed by CMP/dCMP kinase: cmk (ROLI_031980).
Cytidine => Uridine. Cytidine + H2O <=> Uridine + Ammonia (R01878, EC 3.5.4.5). Catalysed by cytidine deaminase: cdd (ROLI_032580).
dUMP => dUDP. ATP + dUMP <=> ADP + dUDP (R02098, EC 2.7.4.9). Catalysed by dTMP kinase: tmk.
dUMP => Deoxyuridine. dUMP + H2O <=> Deoxyuridine + Orthophosphate (R02102, EC 3.1.3.5, 3.1.3.89). Catalysed by 5'/3'-nucleotidase: surE; 5'-nucleotidase: ROLI_044170; 5'-nucleotidase / UDP-sugar diphosphatase: yfkN_1.
Deoxyuridine => dUMP. ATP + Deoxyuridine <=> ADP + dUMP (R02099, EC 2.7.1.21). Catalysed by thymidine kinase: tdk (ROLI_032780).
dCMP => Deoxycytidine. dCMP + H2O <=> Deoxycytidine + Orthophosphate (R01664, EC 3.1.3.5, 3.1.3.89). Catalysed by 5'/3'-nucleotidase: surE; 5'-nucleotidase: ROLI_044170; 5'-nucleotidase / UDP-sugar diphosphatase: yfkN_1.
dCMP <=> dCDP. ATP + dCMP <=> ADP + dCDP (R01665, EC 2.7.4.25). Catalysed by CMP/dCMP kinase: cmk.
Deoxycytidine => Deoxyuridine. Deoxycytidine + H2O <=> Deoxyuridine + Ammonia (R02485, EC 3.5.4.5). Catalysed by cytidine deaminase: cdd.
dCTP => dUTP. dCTP + H2O <=> dUTP + Ammonia (R02325, EC 3.5.4.13). Catalysed by dCTP deaminase: dcd (ROLI_019040).
dTMP => Thymidine. dTMP + H2O <=> Thymidine + Orthophosphate (R01569, EC 3.1.3.5, 3.1.3.89). Catalysed by 5'/3'-nucleotidase: surE; 5'-nucleotidase: ROLI_044170; 5'-nucleotidase / UDP-sugar diphosphatase: yfkN_1.
Thymidine => dTMP. ATP + Thymidine <=> ADP + dTMP (R01567, EC 2.7.1.21). Catalysed by thymidine kinase: tdk.
Thymidine <=> Thymine. Thymidine + Orthophosphate <=> Thymine + 2-Deoxy-D-ribose 1-phosphate (R01570, EC 2.4.2.4). Catalysed by thymidine phosphorylase: deoA (ROLI_032570).
dTTP => dTMP. dTTP + H2O <=> dTMP + Diphosphate (R11323, EC 3.6.1.9, 3.6.1.-). Catalysed by nucleoside triphosphate diphosphatase: mazG (ROLI_019360); nucleoside triphosphate pyrophosphatase: yhdE (ROLI_030470), yceF (ROLI_043930).
Adenosine <=> Adenine. Adenosine + Orthophosphate <=> Adenine + alpha-D-Ribose 1-phosphate (R01561, EC 2.4.2.1). Catalysed by purine-nucleoside phosphorylase: deoD; purine-nucleoside/S-methyl-5'-thioadenosine phosphorylase / adenosine deaminase: yfiH.
Xanthine => Xanthosine 5'-phosphate. Xanthosine 5'-phosphate + Diphosphate <=> Xanthine + 5-Phospho-alpha-D-ribose 1-diphosphate (R02142, EC 2.4.2.22, 2.4.2.8). Catalysed by hypoxanthine phosphoribosyltransferase: hpt; xanthine phosphoribosyltransferase: gpt.
Xanthosine 5'-phosphate => Xanthosine. Xanthosine 5'-phosphate + H2O <=> Xanthosine + Orthophosphate (R02719, EC 3.1.3.5). Catalysed by 5'/3'-nucleotidase: surE; 5'-nucleotidase / UDP-sugar diphosphatase: yfkN_1.
Xanthosine <=> Xanthine. Xanthosine + Orthophosphate <=> Xanthine + alpha-D-Ribose 1-phosphate (R02297, EC 2.4.2.1). Catalysed by purine-nucleoside phosphorylase: deoD.
ATP => AMP. ATP + H2O <=> AMP + Diphosphate (R00087, EC 3.6.1.9). Catalysed by nucleoside triphosphate diphosphatase: mazG.
GTP => GMP. GTP + H2O <=> GMP + Diphosphate (R00426, EC 3.6.1.9). Catalysed by nucleoside triphosphate diphosphatase: mazG.
UTP => UMP. UTP + H2O <=> UMP + Diphosphate (R00662, EC 3.6.1.9, 3.6.1.-). Catalysed by nucleoside triphosphate diphosphatase: mazG; nucleoside triphosphate pyrophosphatase: yhdE, yceF.
CTP => CMP. CTP + H2O <=> CMP + Diphosphate (R00515, EC 3.6.1.9, 3.6.1.-). Catalysed by nucleoside triphosphate diphosphatase: mazG; nucleoside triphosphate pyrophosphatase: yhdE, yceF.
XTP => Xanthosine 5'-phosphate. XTP + H2O <=> Xanthosine 5'-phosphate + Diphosphate (R02720, EC 3.6.1.66). Catalysed by XTP/dITP diphosphohydrolase: ROLI_043840.
dIDP <=> dITP. ATP + dIDP <=> ADP + dITP (R03530, EC 2.7.4.6). Catalysed by nucleoside-diphosphate kinase: ndk.
dITP => 2'-Deoxyinosine 5'-phosphate. dITP + H2O <=> 2'-Deoxyinosine 5'-phosphate + Diphosphate (R03531, EC 3.6.1.66). Catalysed by XTP/dITP diphosphohydrolase: ROLI_043840.
2'-Deoxyinosine 5'-phosphate => Deoxyinosine. 2'-Deoxyinosine 5'-phosphate + H2O <=> Deoxyinosine + Orthophosphate (R12958, EC 3.1.3.5, 3.1.3.89). Catalysed by 5'/3'-nucleotidase: surE; 5'-nucleotidase: ROLI_044170; 5'-nucleotidase / UDP-sugar diphosphatase: yfkN_1.
Deoxyinosine <=> Hypoxanthine. Deoxyinosine + Orthophosphate <=> Hypoxanthine + 2-Deoxy-D-ribose 1-phosphate (R02748, EC 2.4.2.1). Catalysed by purine-nucleoside phosphorylase: deoD.
IDP <=> ITP. ATP + IDP <=> ADP + ITP (R00722, EC 2.7.4.6). Catalysed by nucleoside-diphosphate kinase: ndk.
dAMP <=> dADP. ATP + dAMP <=> ADP + dADP (R01547, EC 2.7.4.3). Catalysed by adenylate kinase: adk.
dAMP => Deoxyadenosine. dAMP + H2O <=> Deoxyadenosine + Orthophosphate (R02088, EC 3.1.3.5, 3.1.3.89). Catalysed by 5'/3'-nucleotidase: surE; 5'-nucleotidase: ROLI_044170; 5'-nucleotidase / UDP-sugar diphosphatase: yfkN_1.
Deoxyadenosine <=> Adenine. Deoxyadenosine + Orthophosphate <=> Adenine + 2-Deoxy-D-ribose 1-phosphate (R02557, EC 2.4.2.1). Catalysed by purine-nucleoside phosphorylase: deoD.

This pathway is Nucleotide metabolism - Roseobacter fucihabitans.
KEGG pathway rfu01232
Class: Pathway map

Modules complete in this genome:
Adenine ribonucleotide biosynthesis, IMP => ADP,ATP (M00049)
Guanine ribonucleotide biosynthesis, IMP => GDP,GTP (M00050)
Pyrimidine ribonucleotide biosynthesis, UMP => UDP/UTP,CDP/CTP (M00052)
Guanine ribonucleotide degradation, GMP => Urate (M00959)
Adenine ribonucleotide degradation, AMP => Urate (M00958)
